Cardiolipin Biosynthesis CL(i-12:0/a-17:0/i-20:0/i-22:0) (SMP0050358, PW051266)

Organism: Homo sapiens
Category: Disease

Summary
Cardiolipin (CL) is an important component of the inner mitochondrial membrane where it constitutes about 20% of the total lipid composition. It is essential for the optimal function of numerous enzymes that are involved in mitochondrial energy metabolism. (Wikipedia) Cardiolipin biosynthesis occurs mainly in the mitochondria, but there also exists an alternative synthesis route for CDP-diacylglycerol that takes place in the endoplasmic reticulum. This second route may supplement this pathway. All membrane-localized enzymes are coloured dark green in the image. First, dihydroxyacetone phosphate (or glycerone phosphate) from glycolysis is used by the cytosolic enzyme glycerol-3-phosphate dehydrogenase [NAD(+)] to synthesize sn-glycerol 3-phosphate. Second, the mitochondrial outer membrane enzyme glycerol-3-phosphate acyltransferase esterifies an acyl-group to the sn-1 position of sn-glycerol 3-phosphate to form 1-acyl-sn-glycerol 3-phosphate (lysophosphatidic acid or LPA). Third, the enzyme 1-acyl-sn-glycerol-3-phosphate acyltransferase converts LPA into phosphatidic acid (PA or 1,2-diacyl-sn-glycerol 3-phosphate) by esterifying an acyl-group to the sn-2 position of the glycerol backbone. PA is then transferred to the inner mitochondrial membrane to continue cardiolipin synthesis. Fourth, magnesium-dependent phosphatidate cytidylyltransferase catalyzes the conversion of PA into CDP-diacylglycerol. Fifth, CDP-diacylglycerol--glycerol-3-phosphate 3-phosphatidyltransferase synthesizes phosphatidylglycerophosphate (PGP). Sixth, phosphatidylglycerophosphatase and protein-tyrosine phosphatase dephosphorylates PGP to form phosphatidylglycerol (PG). Last, cardiolipin synthase catalyzes the synthesis of cardiolipin by transferring a phosphatidyl group from a second CDP-diacylglycerol to PG. It requires a divalent metal cation cofactor. Newly synthesized cardiolipins undergo remodeling, a process carried out by the enzyme tafazzin. A mutated tafazzin gene disrupts this post-synthetic remodeling and causes Barth syndrome (BTHS), an X-linked human disease (PMID: 16973164). BTHS patients seem to lack acyl specificity and consequently, many potential cardiolipin species can exist (PMID: 16226238).

Steps
1. NADH + Dihydroxyacetone phosphate + Hydrogen Ion => NAD + Glycerol 3-phosphate; enzyme: Glycerol-3-phosphate dehydrogenase [NAD(+)], cytoplasmic (GPD1)
2. Isododecanoyl-CoA + Glycerol 3-phosphate => Coenzyme A + LPA(i-12:0/0:0); enzyme: Glycerol-3-phosphate acyltransferase 1, mitochondrial (GPAM)
3. LPA(i-12:0/0:0) + Anteisoheptadecanoyl-CoA => Coenzyme A + PA(i-12:0/a-17:0); enzyme: 1-acyl-sn-glycerol-3-phosphate acyltransferase epsilon (AGPAT5)
4. Cytidine triphosphate + PA(i-12:0/a-17:0) => CDP-DG(i-12:0/a-17:0) + Pyrophosphate; enzyme: Phosphatidate cytidylyltransferase 2 (CDS2); EC 2.7.7.41
5. CDP-DG(i-12:0/a-17:0) + Glycerol 3-phosphate => Cytidine monophosphate + PGP(i-12:0/a-17:0); enzyme: CDP-diacylglycerol--glycerol-3-phosphate 3-phosphatidyltransferase, mitochondrial (PGS1); EC 2.7.8.5
6. Water + PGP(i-12:0/a-17:0) => Phosphate + PG(i-12:0/a-17:0); enzyme: Phosphatidylglycerophosphatase and protein-tyrosine phosphatase 1 (PTPMT1)
7. CDP-DG(i-20:0/i-22:0) + PG(i-12:0/a-17:0) => Cytidine monophosphate + CL(i-12:0/a-17:0/i-20:0/i-22:0); enzyme: Cardiolipin synthase (CRLS1)

Linked pathways
Glycolysis via Dihydroxyacetone phosphate

Proteins
Phosphatidate cytidylyltransferase 2 (CDS2, O95674); Cardiolipin synthase (CRLS1, Q9UJA2); CDP-diacylglycerol--glycerol-3-phosphate 3-phosphatidyltransferase, mitochondrial (PGS1, Q32NB8); Glycerol-3-phosphate acyltransferase 1, mitochondrial (GPAM, Q9HCL2); Glycerol-3-phosphate dehydrogenase [NAD(+)], cytoplasmic (GPD1, P21695); Phosphatidylglycerophosphatase and protein-tyrosine phosphatase 1 (PTPMT1, Q8WUK0); 1-acyl-sn-glycerol-3-phosphate acyltransferase epsilon (AGPAT5, Q9NUQ2)

Metabolites
Anteisoheptadecanoyl-CoA; CDP-DG(i-12:0/a-17:0); CDP-DG(i-20:0/i-22:0); CL(i-12:0/a-17:0/i-20:0/i-22:0); Coenzyme A; Cytidine monophosphate; Cytidine triphosphate; Dihydroxyacetone phosphate; Glycerol 3-phosphate; Hydrogen Ion; Isododecanoyl-CoA; LPA(i-12:0/0:0); NAD; NADH; PA(i-12:0/a-17:0); PG(i-12:0/a-17:0); PGP(i-12:0/a-17:0); Phosphate; Pyrophosphate; Water

References
PMID 16678169, PMID 21173190, PMID 22409430, PMID 18238778, PMID 16460752, PMID 24549054, PMID 7772607, PMID 14702039, PMID 17974005